De Novo Triacylglycerol Biosynthesis TG(i-22:0/i-15:0/16:0) (SMP0149205)

Organism: Mus musculus
Category: Metabolite Pathway / Metabolic

Summary
A triglyceride (TG, triacylglycerol, TAG, or triacylglyceride) is an ester derived from glycerol and three fatty acids. Triglycerides are the main constituents of body fat in humans and other animals, as well as vegetable fat. They are also present in the blood to enable the bidirectional transference of adipose fat and blood glucose from the liver, and are a major component of human skin oils. (Wikipedia) De novo biosynthesis of triglycerides is also known as the phosphatidic acid pathway, and it is mainly associated with the liver and adipose tissue. All membrane-localized enzymes are coloured dark green in the image. First, dihydroxyacetone phosphate (or glycerone phosphate) from glycolysis is used by the cytosolic enzyme glycerol-3-phosphate dehydrogenase [NAD(+)] to synthesize sn-glycerol 3-phosphate. Second, the mitochondrial outer membrane enzyme glycerol-3-phosphate acyltransferase esterifies an acyl-group to the sn-1 position of sn-glycerol 3-phosphate to form 1-acyl-sn-glycerol 3-phosphate (lysophosphatidic acid or LPA). The next three steps are localized to the endoplasmic reticulum membrane. The enzyme 1-acyl-sn-glycerol-3-phosphate acyltransferase converts LPA into phosphatidic acid (1,2-diacyl-sn-glycerol 3-phosphate) by esterifying an acyl-group to the sn-2 position of the glycerol backbone. Next, magnesium-dependent phosphatidate phosphatase catalyzes the conversion of phosphatidic acid into diacylglycerol. Last, the enzyme diacylglycerol O-acyltransferase synthesizes triacylglycerol from diacylglycerol and a fatty acyl-CoA.

Reactions among these elements
1. Dihydroxyacetone phosphate + NADH => Glycerol 3-phosphate + NAD; enzyme: Glycerol-3-phosphate dehydrogenase [NAD(+)], cytoplasmic (Gpd1)
2. Isodocosanoyl-CoA + Glycerol 3-phosphate => Coenzyme A + LysoPA(i-22:0/0:0); enzyme: Glycerol-3-phosphate acyltransferase (Gpam)
3. LysoPA(i-22:0/0:0) + Isopentadecanoyl-CoA => Coenzyme A + PA(i-22:0/i-15:0); enzyme: 1-Acyl-sn-glycerol-3-phosphate acyltransferase (Agpat2)
4. PA(i-22:0/i-15:0) + Water => DG(i-22:0/i-15:0/0:0) + Phosphate; enzyme: Phosphatidate phosphatase (Lpin1)

Proteins
Glycerol-3-phosphate dehydrogenase [NAD(+)], cytoplasmic (Gpd1, P13707)

Metabolites
Coenzyme A; DG(i-22:0/i-15:0/0:0); Dihydroxyacetone phosphate; Glycerol 3-phosphate; Hydrogen Ion; Isodocosanoyl-CoA; Isopentadecanoyl-CoA; LysoPA(i-22:0/0:0); NAD; NADH; PA(i-22:0/i-15:0); Phosphate; TG(i-22:0/i-15:0/16:0); Water

References
PMID 3027100, PMID 3755721, PMID 3015943, PMID 1721057, PMID 16682971, PMID 16141072, PMID 9299423, PMID 14656967, PMID 15367102, PMID 11792863, PMID 11138012, PMID 9789033